1262741.0 (lanl/friendlyNets), a genome-scale metabolic model of Bacteroides sp. CAG:530: subsystems with one or two reactions
The model file names no subsystems; reactions are grouped by the subsystem or pathway that their identifiers have in BiGG, VMH, KEGG or MetaCyc, so a group may be only a fragment of its pathway.

S-adenosyl-L-methionine cycle I
- S-Ribosylhomocysteine => Homocysteine + 4-5-dihydroxy-2-3-pentanedione in the cytosol. S-ribosylhomocysteine lyase (EC 4.4.1.21), encoded by CDA77432.1.

superpathway of (Kdo)2-lipid A biosynthesis
- D-Arabinose5-phosphate <=> D-Ribulose5-phosphate in the cytosol. D-arabinose-5-phosphate aldose-ketose-isomerase (EC 5.3.1.13), encoded by CDA77254.1.

D-arabinose degradation II
- D-Arabinose <=> D-Ribulose in the cytosol. D-arabinose aldose-ketose-isomerase (EC 5.3.1.3), encoded by CDA76638.1.

Taurine and hypotaurine metabolism
- ATP + Acetate <=> Acetylphosphate + ADP in the cytosol. ATP:acetate phosphotransferase (EC 2.7.2.1, 2.7.2.15), encoded by CDA76062.1.
- Phosphate + Acetyl-CoA <=> CoA + Acetylphosphate in the cytosol. acetyl-CoA:phosphate acetyltransferase (EC 2.3.1.8), encoded by CDA76061.1.

2-deoxy-D-glucose 6-phosphate degradation
- 2-Deoxy-D-gluconate + NAD <=> 3-Dehydro-2-deoxy-D-gluconate + NADH + H+ in the cytosol. 2-deoxy-D-gluconate 3-dehydrogenase (EC 1.1.1.125), encoded by CDA78047.1.

spermine and spermidine degradation I
- Spermidine + Acetyl-CoA => N1-Acetylspermidine + CoA + H+ in the cytosol. Spermidine acetyltransferase (EC 2.3.1.57), encoded by CDA78246.1.

L-lysine biosynthesis I
- L-Aspartate4-semialdehyde + Pyruvate => Dihydrodipicolinate + 2 H2O + H+ in the cytosol. L-Aspartate-4-semialdehyde hydro-lyase (adding pyruvate and cyclizing) (EC 4.2.1.52), encoded by CDA75092.1.

Aminobenzoate degradation
- Benzamide + H2O => Benzoate + NH3 in the cytosol. Acylamide aminohydrolase (EC 3.5.1.4), encoded by CDA77521.1.
- 4-Nitrophenyl phosphate + H2O => PNP + Phosphate in the cytosol. 4-Nitrophenyl phosphate phosphohydrolase (EC 3.1.3.1, 3.1.3.2, 3.1.3.41), encoded by CDA74917.1 or CDA74763.1 or CDA75341.1.

1,3-propanediol biosynthesis (engineered)
- D-Glucose [extracellular space] + H+ [extracellular space] <=> D-Glucose [cytosol] + H+ [cytosol]. D-glucose transport in via proton symport, encoded by CDA77560.1.

choline-O-sulfate degradation
- Choline sulfate + H2O => Sulfate + H+ + Choline in the cytosol. Choline sulfate sulfohydrolase (EC 3.1.6.6), encoded by CDA77654.1.

rubber biosynthesis
- Isopentenyldiphosphate + Farnesyldiphosphate => trans,trans,cis-Geranylgeranyl diphosphate + PPi + H+ in the cytosol. Farnesyl diphosphate:Isopentenyl diphosphate farnesyl cistransferase (EC 2.5.1.-), encoded by CDA78361.1.

Butanoate metabolism
- Butanal + NADH + H+ <=> n-Butanol + NAD in the cytosol. rxn02527 (EC 1.1.1.-), encoded by CDA75885.1.
- ATP + CoA + Acetoacetate => Acetoacetyl-CoA + PPi + AMP + H+ in the cytosol. Acetoacetate:CoA ligase (AMP-forming) (EC 6.2.1.16), encoded by CDA76691.1 or CDA77338.1 or CDA75785.1.

Glutathione metabolism
- H2O + GSH => L-Glutamate + Cys-Gly in the cytosol. glutathione gamma-glutamylaminopeptidase (EC 2.3.2.2, 3.4.19.13), no gene assigned.
- Cys-Gly + H2O <=> Glycine + L-Cysteine in the cytosol. L-cysteinylglycine dipeptidase (EC 3.4.11.1, 3.4.11.2, 3.4.11.23), encoded by CDA76277.1 or CDA77643.1.

ATP biosynthesis
- ADP [cytosol] + Phosphate [cytosol] + 4 H+ [extracellular space] <=> H2O [cytosol] + ATP [cytosol] + 3 H+ [cytosol]. F(1)-ATPase (EC 3.6.3.14, 7.1.2.2), encoded by CDA74785.1 or (CDA74788.1 and CDA74782.1 and CDA74790.1 and CDA74783.1 and CDA74789.1) or CDA74787.1 or CDA74786.1.

Tyrosine metabolism
- Acetoacetate + H+ + Fumarate <=> Fumarylacetoacetate + H2O in the cytosol. 4-fumarylacetoacetate fumarylhydrolase (EC 3.7.1.2), encoded by CDA75088.1.

D-Alanine metabolism
- L-Alanine <=> D-Alanine in the cytosol. alanine racemase (EC 5.1.1.1), encoded by CDA76559.1.
- ATP + 2 D-Alanine => ADP + Phosphate + H+ + Ala-Ala in the cytosol. D-AlanineD-Alanine ligase (ADP-forming) (EC 6.3.2.4), encoded by CDA74987.1.

Glyoxylate and dicarboxylate metabolism
- 4-Hydroxy-2-oxoglutarate <=> Glyoxalate + Pyruvate in the cytosol. 4-hydroxy-2-oxoglutarate glyoxylate-lyase (pyruvate-forming) (EC 4.1.3.16, 4.1.3.42), encoded by CDA76685.1 and CDA76685.1.
- 2-Phosphoglycolate + H2O => Glycolate + Phosphate in the cytosol. 2-Phosphoglycolate phosphohydrolase (EC 3.1.3.18), encoded by CDA76918.1 or CDA77951.1.

Sulfur metabolism
- 3-phosphoadenylylsulfate + trdrd => Adenosine 3-5-bisphosphate + H+ + Sulfite + trdox in the cytosol. adenosine 3',5'-bisphosphate,sulfite:oxidized-thioredoxin oxidoreductase (3'-phosphoadenosine-5'-phosphosulfate -forming) (EC 1.8.4.8), encoded by CDA75457.1 or CDA75018.1 or CDA76375.1.
- 3 NADPH + 3 H+ + Sulfite => 3 H2O + 3 NADP + H2S in the cytosol. hydrogen-sulfide:NADP+ oxidoreductase (EC 1.8.1.2, 1.8.2.2), no gene assigned.

enterobacterial common antigen biosynthesis
- UDP-N-acetylglucosamine + Undecaprenylphosphate <=> Undecaprenyl diphospho N-acetyl-glucosamine + UMP in the cytosol. UDP-N-acetyl-D-glucosamine:undecaprenyl-phosphate N-acetyl-D-glucosamine phosphotransferase (EC 2.7.8.33), encoded by CDA75322.1.

aerobic respiration I (cytochrome c)
- Succinate + Ubiquinone-8 <=> Fumarate + Ubiquinol-8 in the cytosol. fumarate reductase complex (i.e. FRD, involved in anaerobic respiration, repressed in aerobic respiration) (EC 1.3.5.1, 1.3.99.1), encoded by CDA77973.1 or CDA77969.1 or CDA77971.1.

Benzoate degradation
- 4-Carboxymuconolactone + H+ => 3-oxoadipate-enol-lactone + CO2 in the cytosol. 4-Carboxymuconolactone carboxy-lyase (EC 4.1.1.44), encoded by CDA77731.1.

beta-Alanine metabolism
- L-Aspartate + H+ => beta-Alanine + CO2 in the cytosol. L-aspartate 1-carboxy-lyase (beta-alanine-forming) (EC 4.1.1.11, 4.1.1.15), encoded by CDA75157.1.
- Pantoate + ATP + beta-Alanine => PPi + AMP + 2 H+ + PAN in the cytosol. (R)-Pantoate:beta-alanine ligase (AMP-forming) (EC 6.3.2.1), encoded by CDA75156.1.

long-chain fatty acid activation
- ocdca + ATP + CoA => PPi + AMP + H+ + strcoa in the cytosol. acyl-coenzyme A ligase (EC 6.2.1.3), encoded by CDA76691.1 or CDA77338.1 or CDA75785.1.
- Myristic acid + ATP + CoA => PPi + AMP + H+ + Myristoyl-CoA in the cytosol. acyl-coenzyme A ligase (EC 6.2.1.3), encoded by CDA76691.1 or CDA77338.1 or CDA75785.1.

Glycerolipid metabolism
- NAD + Glycerol <=> NADH + H+ + D-Glyceraldehyde in the cytosol. Glycerol:NAD+ oxidoreductase (EC 1.1.1.-, 1.1.1.1, 1.1.1.21), encoded by CDA76887.1.

Styrene degradation
- Acrylamide + H2O => Acrylate + NH3 in the cytosol. AMID5 (EC 3.5.1.4), encoded by CDA77521.1.

9-decynoate biosynthesis
- ATP + Decanoate + ACP => PPi + AMP + H+ + Decanoyl-ACP in the cytosol. acyl-[acyl-carrier-protein] synthetase  (n-C10:0) (EC 6.2.1.20), encoded by CDA75953.1.

Tryptophan metabolism
- Indole-3-acetamide + H2O => Indoleacetate + NH3 in the cytosol. Indole-3-acetamide amidohydrolase (EC 3.5.1.4), encoded by CDA77521.1.
- 2-Amino-3-carboxymuconate semialdehyde => H2O + Quinolinate in the cytosol. rxn02989, no gene assigned.

sedoheptulose bisphosphate bypass
- ATP + Sedoheptulose7-phosphate => ADP + H+ + Sedoheptulose 1,7-bisphosphate in the cytosol. ATP:Sedoheptulose 7-phosphate 1-phosphotransferase (EC 2.7.1.11), encoded by CDA78325.1 or CDA78404.1 or CDA75041.1.

superpathway of purine nucleotides de novo biosynthesis II
- ATP + Formate + GAR => ADP + Phosphate + H+ + N-Formyl-GAR in the cytosol. glycinamide ribonucleotide transformylase (EC 2.1.2.-), encoded by CDA74728.1.

Sphingolipid metabolism
- L-Serine + H+ + Palmitoyl-CoA => 3-Dehydrosphinganine + CoA + CO2 in the cytosol. Palmitoyl-CoA:L-serine C-palmitoyltransferase (decarboxylating) (EC 2.3.1.50), encoded by CDA77773.1.

thiamine diphosphate biosynthesis I (E. coli)
- (2R,5Z)-4-methyl-5-[2-(phosphonatooxy)ethylidene]-2,5-dihydro-1,3-thiazole-2-carboxylate + 2 H+ + 4-Amino-2-methyl-5-diphosphomethylpyrimidine => CO2 + PPi + Thiamine phosphate in the cytosol. thiamin phosphate synthase (EC 2.5.1.3), encoded by CDA77538.1.

thiazole biosynthesis II (aerobic bacteria)
- Adenylated-ThiS-Proteins + PPi => ATP + C-terminal Gly-Gly residue in the cytosol. ATP:[ThiS] adenylyltransferase (EC 2.7.7.73, 2.7.7.M15), encoded by CDA77542.1.
- C-terminal Gly-Gly residue + 2 H2O + H+ + (2R,5Z)-4-methyl-5-[2-(phosphonatooxy)ethylidene]-2,5-dihydro-1,3-thiazole-2-carboxylate => Iminoglycine + C-terminal Gly-NH-CH(2)-C(O)SH residue + 1-deoxy-D-xylulose5-phosphate in the cytosol. thiazole synthase (EC 2.8.1.10), encoded by CDA77539.1.

thiazole biosynthesis I (facultative anaerobic bacteria)
- NADPH + S-Adenosyl-L-methionine + L-Tyrosine <=> p-Cresol + NADP + L-Methionine + 5'-Deoxyadenosine + Iminoglycine in the cytosol. rxn42709_c0 (EC 4.1.99.19), encoded by CDA77541.1.

pyruvate fermentation to acetate and lactate I
- NAD + CoA + Pyruvate => NADH + CO2 + Acetyl-CoA in the cytosol. pyruvate:NAD+ 2-oxidoreductase (CoA-acetylating) (EC 1.2.1.-, 1.2.1.M10, 1.2.4.1), encoded by CDA78042.1.

methylerythritol phosphate pathway I
- Oxidized-flavodoxins + H2O + 1-Hydroxy-2-methyl-2-butenyl 4-diphosphate <=> Reduced-flavodoxins + 2 H+ + 2-C-methyl-D-erythritol2-4-cyclodiphosphate in the cytosol. rxn43581_c0 (EC 1.17.7.3), encoded by CDA75069.1.

UDP-N-acetyl-beta-L-fucosamine biosynthesis
- UDP-2-acetamido-2,6-dideoxy-beta-L-talose <=> UDP-2-acetamido-2,6-dideoxy-L-galactose(2-) in the cytosol. UDP-2-acetamido-2,6-dideoxy-beta-L-talose 2-epimerase (EC 5.1.3.28), encoded by CDA74926.1 or CDA76984.1.

superpathway of fucose and rhamnose degradation
- 6-deoxy-alpha-L-galactopyranose <=> 6-deoxy-beta-L-galactopyranose in the cytosol. RXN0-5298 (EC 5.1.3.-, 5.1.3.29), encoded by CDA77214.1.

lipoate biosynthesis and incorporation III (Bacillus)
- Gcv-H + Octanoyl-ACP <=> N(6)-octanoyl-L-lysine residue + H+ + ACP in the cytosol. octanoyl:GcvH transferase (EC 2.3.1.181), encoded by CDA74653.1.

glycogen degradation I
- Phosphate + Maltotetraose => Glucose-1-phosphate + Amylotriose in the cytosol. maltodextrin phosphorylase (EC 2.4.1.1), encoded by CDA76390.1.

Nitrogen metabolism
- Carbamate + 2 H+ => CO2 + NH3 in the cytosol. carbamate hydro-lyase (EC 3.5.1.110, 4.2.1.104), no gene assigned.

Lysine degradation
- 2-Oxo-6-aminocaproate => delta1-Piperideine-2-carboxylate + H2O + H+ in the cytosol. 6-Amino-2-oxohexanoate cyclation, no gene assigned.

L-lysine degradation VII
- H2O2 + 2-Oxo-6-aminocaproate => 5-Aminopentanoate + H2O + CO2 in the cytosol. RXN-8243, no gene assigned.

Lipid A-core biosynthesis (E. coli K-12)
- kdo2-lipid a + ADP-L-glycero-D-manno-heptose + 3 H+ => heptosyl-kdo2-lipidA + ADP in the cytosol. heptosyltransferase I (LPS core synthesis) (EC 2.4.-.-), no gene assigned.
- ADP-L-glycero-D-manno-heptose + heptosyl-kdo2-lipidA => ADP + heptosyl-heptosyl-kdo2-lipidA in the cytosol. heptosyltransferase II (LPS core synthesis) (EC 2.-.-.-), no gene assigned.

pyridoxal 5'-phosphate biosynthesis II
- L-Glutamine + ribose-5-phosphate + Glyceraldehyde3-phosphate => 3 H2O + Phosphate + Pyridoxal phosphate + L-Glutamate + H+ in the cytosol. pyridoxal 5'-phosphate synthase (glutamine hydrolyzing) (EC 4.3.3.6), no gene assigned.

mixed acid fermentation
- Phosphate + Oxaloacetate => Phosphoenolpyruvate + H2CO3 in the cytosol. phosphate:oxaloacetate carboxy-lyase (phosphorylating) (EC 4.1.1.31), no gene assigned.